Phosphonate and phosphinate metabolism - Pectobacterium carotovorum subsp. carotovorum PC1
KEGG pathway pct00440
Organism: Pectobacterium carotovorum subsp. carotovorum PC1 (Prokaryotes > Bacteria > Enterobacteria > Pectobacterium)
Genes are placed on KEGG's reference pathway by orthology. The organism may not use every step.
Class: Metabolism > Metabolism of other amino acids

Natural products containing carbon-phosphorous bonds, so-called C-P compounds, are derivatives of phosphonate and phosphinate with substitution of alkyl group for hydrogen of phosphorus-hydrogen bonds. C-P compounds have been found in many organisms, but only protists and bacteria, mostly Actinobacteria, have biosynthetic capacity. A common reaction in the biosynthetic pathway is C-P bond forming reaction from phosphoenolpyruvate (PEP) to phosphonopyruvate (PnPy) catalyzed by PEP phosphomutase. 2-Aminoethylphosphonate (AEP) is the most abundant C-P compound in the natural world. AEP derivatives include phosphonoprotein, phosphonoglycan, and phosphonolipid. Other known C-P compounds are bioactive substances used in medicine (antibiotics) and agriculture (herbicide) such as fosfomycin, FR-33289, rhizocticin, and bialaphos.

## Reactions
  Phosphoenolpyruvate <=> 3-Phosphonopyruvate (R00661, EC 5.4.2.9). Catalysed by phosphoenolpyruvate phosphomutase: PC1_0476.
  3-Phosphonopyruvate => Phosphonoacetaldehyde. 3-Phosphonopyruvate <=> Phosphonoacetaldehyde + CO2 (R04053, EC 4.1.1.82). Catalysed by phosphonopyruvate decarboxylase: PC1_0477.
  Methylphosphonate => alpha-D-Ribose 1-methylphosphonate 5-triphosphate. ATP + Methylphosphonate <=> alpha-D-Ribose 1-methylphosphonate 5-triphosphate + Adenine (R10185, EC 2.7.8.37). Catalysed by alpha-D-ribose 1-methylphosphonate 5-triphosphate synthase subunit PhnL: PC1_0892, PC1_0484; alpha-D-ribose 1-methylphosphonate 5-triphosphate synthase subunit PhnI: PC1_0889, PC1_0481; alpha-D-ribose 1-methylphosphonate 5-triphosphate synthase subunit PhnH: PC1_0888, PC1_0480; alpha-D-ribose 1-methylphosphonate 5-triphosphate synthase subunit PhnG: PC1_0887, PC1_0479.
  alpha-D-Ribose 1-methylphosphonate 5-triphosphate => alpha-D-Ribose 1-methylphosphonate 5-phosphate. alpha-D-Ribose 1-methylphosphonate 5-triphosphate + H2O <=> alpha-D-Ribose 1-methylphosphonate 5-phosphate + Diphosphate (R10186, EC 3.6.1.63). Catalysed by alpha-D-ribose 1-methylphosphonate 5-triphosphate diphosphatase: PC1_0893, PC1_0485.
  alpha-D-Ribose 1-methylphosphonate 5-phosphate => Methane + alpha-D-Ribose 1,2-cyclic phosphate 5-phosphate. alpha-D-Ribose 1-methylphosphonate 5-phosphate + S-Adenosyl-L-methionine + Reduced acceptor <=> alpha-D-Ribose 1,2-cyclic phosphate 5-phosphate + Methane + L-Methionine + 5'-Deoxyadenosine + Acceptor (R10204, EC 4.7.1.1). Catalysed by alpha-D-ribose 1-methylphosphonate 5-phosphate C-P lyase: PC1_0890, PC1_0482.
  alpha-D-Ribose 1,2-cyclic phosphate 5-phosphate => D-Ribose 1,5-bisphosphate. alpha-D-Ribose 1,2-cyclic phosphate 5-phosphate + H2O <=> D-Ribose 1,5-bisphosphate (R10205, EC 3.1.4.55). Catalysed by phosphoribosyl 1,2-cyclic phosphate phosphodiesterase: PC1_0487.
